A KEGG organism pathway
Organism: Blattabacterium sp. (Mastotermes darwiniensis) (Prokaryotes > Bacteria > Bacteroidota > Blattabacterium)
Derived from the reference map by orthology, which does not show that the pathway is active here.

[Reactions]
- 1-Acyl-sn-glycerol 3-phosphate => Phosphatidate. Phosphatidate + CoA <=> 1-Acyl-sn-glycerol 3-phosphate + Acyl-CoA (R02241, EC 2.3.1.51). Catalysed by 1-acyl-sn-glycerol-3-phosphate acyltransferase: plsC (MADAR_230).
- Glycerol => sn-Glycerol 3-phosphate. ATP + Glycerol <=> ADP + sn-Glycerol 3-phosphate (R00847, EC 2.7.1.30). Catalysed by glycerol kinase: glpK (MADAR_183).

The pathway described above: Glycerolipid metabolism - Blattabacterium sp. (Mastotermes darwiniensis)
KEGG pathway bmm00561
Class: Metabolism > Lipid metabolism
